One subsystem of Path2Models BMID000000140955, a genome-scale metabolic model of Leptotrichia buccalis (strain ATCC 14201 / DSM 1135 / JCM 12969 / NCTC 10249): 4 reactions and 8 genes.
The model assigns no subsystems; reactions are grouped by the KEGG pathway of their KEGG reaction, so a group may be only a fragment of its pathway. Arrows are two-way because the pipeline did not curate directions.

- H2O + citraconate(2-) <=> D-erythro-3-methylmalate(2-) in the intracellular. R03898 (EC 4.2.1.35), encoded by Lebu_1731 or Lebu_1732.
- NADH(2-) + CO(2) + 2-oxobutanoate <=> D-erythro-3-methylmalate(2-) + NAD(+) in the intracellular. (2R,3S)-3-methylmalate:NAD+ oxidoreductase (EC 1.1.1.85, 1.1.1.n5), encoded by Lebu_1710 or Lebu_1719.
- H2O + citraconate(2-) <=> D-citramalate(2-) in the intracellular. (R)-2-Methylmalate hydro-lyase (EC 4.2.1.35), encoded by Lebu_1731 or Lebu_1732.
- H(+) + 2 pyruvate <=> CO(2) + 2-acetyllactate in the intracellular. pyruvate:pyruvate acetaldehydetransferase (decarboxylating) (EC 2.2.1.6, 4.1.3.18), encoded by Lebu_1756 or Lebu_1757 or MetaCyc_GHCR_1784_MONOMER or MetaCyc_GHCR_1785_MONOMER.

Genes: Lebu_1731, Lebu_1732, Lebu_1710, Lebu_1719, Lebu_1756, Lebu_1757, MetaCyc_GHCR_1784_MONOMER, MetaCyc_GHCR_1785_MONOMER

Subsystem: C5-Branched dibasic acid metabolism